Cardiolipin Biosynthesis CL(10:0/a-13:0/a-15:0/i-16:0) (SMP0179384, PW181076)

Organism: Homo sapiens
Category: Metabolic

Description:
Cardiolipin (CL) is an important component of the inner mitochondrial membrane where it constitutes about 20% of the total lipid composition. It is essential for the optimal function of numerous enzymes that are involved in mitochondrial energy metabolism (Wikipedia). Cardiolipin biosynthesis occurs mainly in the mitochondria, but there also exists an alternative synthesis route for CDP-diacylglycerol that takes place in the endoplasmic reticulum. This second route may supplement this pathway. All membrane-localized enzymes are coloured dark green in the image. First, dihydroxyacetone phosphate (or glycerone phosphate) from glycolysis is used by the cytosolic enzyme glycerol-3-phosphate dehydrogenase [NAD(+)] to synthesize sn-glycerol 3-phosphate. Second, the mitochondrial outer membrane enzyme glycerol-3-phosphate acyltransferase esterifies an acyl-group to the sn-1 position of sn-glycerol 3-phosphate to form 1-acyl-sn-glycerol 3-phosphate (lysophosphatidic acid or LPA). Third, the enzyme 1-acyl-sn-glycerol-3-phosphate acyltransferase converts LPA into phosphatidic acid (PA or 1,2-diacyl-sn-glycerol 3-phosphate) by esterifying an acyl-group to the sn-2 position of the glycerol backbone. PA is then transferred to the inner mitochondrial membrane to continue cardiolipin synthesis. Fourth, magnesium-dependent phosphatidate cytidylyltransferase catalyzes the conversion of PA into CDP-diacylglycerol. Fifth, CDP-diacylglycerol--glycerol-3-phosphate 3-phosphatidyltransferase synthesizes phosphatidylglycerophosphate (PGP). Sixth, phosphatidylglycerophosphatase and protein-tyrosine phosphatase dephosphorylates PGP to form phosphatidylglycerol (PG). Last, cardiolipin synthase catalyzes the synthesis of cardiolipin by transferring a phosphatidyl group from a second CDP-diacylglycerol to PG. It requires a divalent metal cation cofactor.

Reactions among these elements:
1. Dihydroxyacetone phosphate + NADH => Glycerol 3-phosphate + NAD; enzyme: Glycerol-3-phosphate dehydrogenase [NAD(+)], cytoplasmic (GPD1)
2. Decanoyl-CoA + Glycerol 3-phosphate => Coenzyme A + LysoPA(10:0/0:0); enzyme: Glycerol-3-phosphate acyltransferase (GPAM), glycerol-3-phosphate acyltransferase
3. LysoPA(10:0/0:0) + Anteisotridecanoyl-CoA => Coenzyme A + PA(10:0/a-13:0); enzyme: 1-Acyl-sn-glycerol-3-phosphate acyltransferase epsilon

Proteins:
Glycerol-3-phosphate dehydrogenase [NAD(+)], cytoplasmic (GPD1, P21695); 1-Acyl-sn-glycerol-3-phosphate acyltransferase epsilon (AGPAT5, Q9NUQ2); Phosphatidate cytidylyltransferase 2 (CDS2, O95674); CDP-diacylglycerol--glycerol-3-phosphate 3-phosphatidyltransferase, mitochondrial (PGS1, Q32NB8); Phosphatidylglycerophosphatase and protein-tyrosine phosphatase 1 (PTPMT1, Q8WUK0); Cardiolipin synthase (CRLS1, Q9UJA2); Glycerol-3-phosphate acyltransferase

Genes in the diagram:
GPAM

Metabolites:
Anteisotridecanoyl-CoA; CDP-DG(a-15:0/i-16:0); Coenzyme A; Cytidine monophosphate; Cytidine triphosphate; Decanoyl-CoA; Dihydroxyacetone phosphate; Glycerol 3-phosphate; Hydrogen Ion; LysoPA(10:0/0:0); NAD; NADH; PA(10:0/a-13:0); PG(16:0/16:0); Phosphate; Pyrophosphate; Water

References:
PMID 16678169, PMID 21173190, PMID 22409430, PMID 18238778, PMID 24549054, PMID 7772607, PMID 14702039, PMID 17974005